0_base (AuReMe/MeneVal): superpathway of L-arginine, putrescine, and 4-aminobutanoate degradation
Organism: an organism or community that the file does not name
3 reactions and 6 genes.
The model file names no subsystems; reactions are grouped by the subsystem or pathway that their identifiers have in BiGG, VMH, KEGG or MetaCyc, so a group may be only a fragment of its pathway.

1. Agmatinase (AGMATIN-RXN)
   agmatine + H2O -> putrescine + urea  (cytosol)
   Genes: (c3522) or (c3816)

2. putrescine:2-oxoglutarate aminotransferase (PUTTRANSAM-RXN)
   putrescine + 2-oxoglutarate <-> L-glutamate + 4-aminobutanal  (cytosol)
   Genes: c3828

3. 4-aminobutanal:NAD+ 1-oxidoreductase (AMINOBUTDEHYDROG-RXN)
   NAD+ + 4-aminobutanal + H2O -> 4-aminobutanoate + NADH + 2 H+  (cytosol)
   Genes: (c0432) or (c3208) or (c1869)